Nucleotides in Gemmiger formicilis ATCC 27749
Subsystem of EMBL GEMs Gemmiger formicilis ATCC 27749, a genome-scale metabolic model of Gemmiger formicilis ATCC 27749. It holds 3 reactions and 1 gene.
The model file names no subsystems; reactions are grouped by the subsystem or pathway that their identifiers have in BiGG, VMH, KEGG or MetaCyc, so a group may be only a fragment of its pathway.

1. Adenylate kinase (d form) (ADKd)
   DAMP + DATP ⇌ 2 DADP  (cytosol)
   Genes: ACDE48_RS03345 [WP_078783574_1]

2. Adenylate kinase (CPK1)
   CMP + CTP ⇌ 2 CDP  (cytosol)
   Genes: ACDE48_RS03345 [WP_078783574_1]

3. Adenylate kinase (CYTK2_1)
   CTP + DCMP ⇌ CDP + DCDP  (cytosol)
   Genes: ACDE48_RS03345 [WP_078783574_1]